# Biosynthesis of cofactors - Klebsiella sp. MPUS7 (part 2 of 2)
KEGG pathway klp01240
Organism: Klebsiella sp. MPUS7 (Prokaryotes > Bacteria > Enterobacteria > Klebsiella)
Projected from a reference pathway through KEGG orthologs, so not all of it need apply to this organism.
Only part of this genome's gene assignments is listed here.

[Cobalamin biosynthesis, cobyrinate a,c-diamide => cobalamin (module M00122, complete in this genome)]
(4) Adenosyl cobinamide => Adenosyl cobinamide phosphate. Adenosyl cobinamide + ATP <=> Adenosyl cobinamide phosphate + ADP (R05221, EC 2.7.1.156). Catalysed by adenosylcobinamide kinase / adenosylcobinamide-phosphate guanylyltransferase: cobU (GUC22_04830). Alternatively: Adenosyl cobinamide + GTP <=> Adenosyl cobinamide phosphate + GDP (R06558, EC 2.7.1.156). Catalysed by adenosylcobinamide kinase / adenosylcobinamide-phosphate guanylyltransferase: cobU.
(5) Adenosyl cobinamide phosphate => Adenosine-GDP-cobinamide. Adenosyl cobinamide phosphate + GTP <=> Adenosine-GDP-cobinamide + Diphosphate (R05222, EC 2.7.7.62). Catalysed by adenosylcobinamide kinase / adenosylcobinamide-phosphate guanylyltransferase: cobU.
(6) New starting compound: Dimethylbenzimidazole => N1-(5-Phospho-alpha-D-ribosyl)-5,6-dimethylbenzimidazole. Nicotinate D-ribonucleotide + Dimethylbenzimidazole <=> Nicotinate + N1-(5-Phospho-alpha-D-ribosyl)-5,6-dimethylbenzimidazole + H+ (R04148, EC 2.4.2.21). Catalysed by nicotinate-nucleotide--dimethylbenzimidazole phosphoribosyltransferase: cobT (GUC22_04835).
(7) N1-(5-Phospho-alpha-D-ribosyl)-5,6-dimethylbenzimidazole => alpha-Ribazole. Reaction R04594.
(8) Adenosine-GDP-cobinamide + alpha-Ribazole => Cobamide coenzyme. Cobamide coenzyme + GMP <=> Adenosine-GDP-cobinamide + alpha-Ribazole (R05223, EC 2.7.8.26). Catalysed by adenosylcobinamide-GDP ribazoletransferase: cobS (GUC22_08865).

[Pyridoxal phosphate biosynthesis, erythrose-4P => pyridoxal-P (module M00124, complete in this genome)]
(1) D-Erythrose 4-phosphate <=> 4-Phospho-D-erythronate. Reaction R01825.
(2) 4-Phospho-D-erythronate <=> 2-Oxo-3-hydroxy-4-phosphobutanoate. 4-Phospho-D-erythronate + NAD+ <=> 2-Oxo-3-hydroxy-4-phosphobutanoate + NADH + H+ (R04210, EC 1.1.1.290). Catalysed by erythronate-4-phosphate dehydrogenase: pdxB (GUC22_07235).
(3) 2-Oxo-3-hydroxy-4-phosphobutanoate <=> O-Phospho-4-hydroxy-L-threonine. O-Phospho-4-hydroxy-L-threonine + 2-Oxoglutarate <=> 2-Oxo-3-hydroxy-4-phosphobutanoate + L-Glutamate (R05085, EC 2.6.1.52). Catalysed by phosphoserine aminotransferase: serC (GUC22_17505).
(4) O-Phospho-4-hydroxy-L-threonine => 2-Amino-3-oxo-4-phosphonooxybutyrate. O-Phospho-4-hydroxy-L-threonine + NAD+ <=> 2-Amino-3-oxo-4-phosphonooxybutyrate + NADH + H+ (R05681, EC 1.1.1.262). Catalysed by 4-hydroxythreonine-4-phosphate dehydrogenase: pdxA (GUC22_22785).
(5) 2-Amino-3-oxo-4-phosphonooxybutyrate => 3-Amino-2-oxopropyl phosphate. 2-Amino-3-oxo-4-phosphonooxybutyrate <=> 3-Amino-2-oxopropyl phosphate + CO2 (R07406, EC 1.1.1.262). Catalysed by 4-hydroxythreonine-4-phosphate dehydrogenase: pdxA.
(6) 3-Amino-2-oxopropyl phosphate => Pyridoxine phosphate. 3-Amino-2-oxopropyl phosphate + 1-Deoxy-D-xylulose 5-phosphate <=> Pyridoxine phosphate + Orthophosphate + 2 H2O (R05838, EC 2.6.99.2). Catalysed by pyridoxine 5-phosphate synthase: pdxJ (GUC22_06335).
(7) Pyridoxine phosphate => Pyridoxal phosphate. Pyridoxine phosphate + Oxygen <=> Hydrogen peroxide + Pyridoxal phosphate (R00278, EC 1.4.3.5). Catalysed by pyridoxamine 5'-phosphate oxidase: pdxH (GUC22_11520).

[NAD biosynthesis, aspartate => quinolinate => NAD (module M00115, complete in this genome)]
(1) L-Aspartate => Iminoaspartate. L-Aspartate + Oxygen <=> Iminoaspartate + Hydrogen peroxide (R00481, EC 1.4.3.16). Catalysed by L-aspartate oxidase: nadB (GUC22_06280).
(2) Iminoaspartate => Quinolinate. Quinolinate + 2 H2O + Orthophosphate <=> Iminoaspartate + Glycerone phosphate (R04292, EC 2.5.1.72). Catalysed by quinolinate synthase: nadA (GUC22_18695).
(3) Quinolinate => Nicotinate D-ribonucleotide. Nicotinate D-ribonucleotide + Diphosphate + CO2 <=> Quinolinate + 5-Phospho-alpha-D-ribose 1-diphosphate (R03348, EC 2.4.2.19). Catalysed by nicotinate-nucleotide pyrophosphorylase (carboxylating): nadC (GUC22_22395).
(4) Nicotinate D-ribonucleotide => Deamino-NAD+. ATP + Nicotinate D-ribonucleotide <=> Diphosphate + Deamino-NAD+ (R03005, EC 2.7.7.18). Catalysed by nicotinate-nucleotide adenylyltransferase: nadD (GUC22_19235).
(5) Deamino-NAD+ => NAD+. ATP + Deamino-NAD+ + Ammonia <=> AMP + Diphosphate + NAD+ (R00189, EC 6.3.1.5). Catalysed by NAD+ synthase: nadE (GUC22_15340).

[Biotin biosynthesis, pimeloyl-ACP/CoA => biotin (module M00123, complete in this genome)]
(1) Pimeloyl-[acyl-carrier protein] => 8-Amino-7-oxononanoate. Pimeloyl-[acyl-carrier protein] + L-Alanine <=> 8-Amino-7-oxononanoate + Acyl-carrier protein + CO2 (R10124, EC 2.3.1.47). Catalysed by 8-amino-7-oxononanoate synthase: bioF (GUC22_18510).
(2) New starting compound: Pimeloyl-CoA => 8-Amino-7-oxononanoate. Pimeloyl-CoA + L-Alanine <=> 8-Amino-7-oxononanoate + CoA + CO2 (R03210, EC 2.3.1.47). Catalysed by 8-amino-7-oxononanoate synthase: bioF.
(3) 8-Amino-7-oxononanoate => 7,8-Diaminononanoate. S-Adenosyl-L-methionine + 8-Amino-7-oxononanoate <=> S-Adenosyl-4-methylthio-2-oxobutanoate + 7,8-Diaminononanoate (R03231, EC 2.6.1.62). Catalysed by adenosylmethionine---8-amino-7-oxononanoate aminotransferase: bioA (GUC22_18520).
(4) 7,8-Diaminononanoate => Dethiobiotin. ATP + 7,8-Diaminononanoate + CO2 <=> ADP + Orthophosphate + Dethiobiotin (R03182, EC 6.3.3.3). Catalysed by dethiobiotin synthetase: bioD (GUC22_11955), bioD (GUC22_18500).
(5) Dethiobiotin => Biotin. Dethiobiotin + Sulfur donor + 2 S-Adenosyl-L-methionine + 2 e- + 2 H+ <=> Biotin + 2 L-Methionine + 2 5'-Deoxyadenosine (R01078, EC 2.8.1.6). Catalysed by biotin synthase: bioB (GUC22_18515).

[Lipoic acid biosynthesis, plants and bacteria, octanoyl-ACP => dihydrolipoyl-E2/H (module M00881, complete in this genome)]
(1) Octanoyl-[acp] => [Lipoyl-carrier protein E2]-N6-octanoyl-L-lysine. Octanoyl-[acp] + Lipoyl-carrier protein E2 <=> [Lipoyl-carrier protein E2]-N6-octanoyl-L-lysine + Acyl-carrier protein (R12427, EC 2.3.1.181). Catalysed by lipoyl(octanoyl) transferase: lipB (GUC22_19280).
(2) [Lipoyl-carrier protein E2]-N6-octanoyl-L-lysine => Enzyme N6-(dihydrolipoyl)lysine. [Lipoyl-carrier protein E2]-N6-octanoyl-L-lysine + [Fe-S] cluster scaffold protein carrying a [4Fe-4S]2+ cluster + 2 S-Adenosyl-L-methionine + 2 Reduced [2Fe-2S] ferredoxin + 8 H+ <=> Enzyme N6-(dihydrolipoyl)lysine + [Fe-S] cluster scaffold protein + 2 Hydrogen sulfide + 4 Fe2+ + 2 L-Methionine + 2 5'-Deoxyadenosine + 2 Oxidized [2Fe-2S] ferredoxin (R12423, EC 2.8.1.8). Catalysed by lipoyl synthase: lipA (GUC22_19290).
(3) From the substrate of step 1: Octanoyl-[acp] => [Glycine cleavage system H]-N6-octanoyl-L-lysine. Octanoyl-[acp] + Glycine cleavage system H <=> [Glycine cleavage system H]-N6-octanoyl-L-lysine + Acyl-carrier protein (R12428, EC 2.3.1.181). Catalysed by lipoyl(octanoyl) transferase: lipB.
(4) [Glycine cleavage system H]-N6-octanoyl-L-lysine => Dihydrolipoylprotein. [Glycine cleavage system H]-N6-octanoyl-L-lysine + [Fe-S] cluster scaffold protein carrying a [4Fe-4S]2+ cluster + 2 S-Adenosyl-L-methionine + 2 Reduced [2Fe-2S] ferredoxin + 8 H+ <=> Dihydrolipoylprotein + [Fe-S] cluster scaffold protein + 2 Hydrogen sulfide + 4 Fe2+ + 2 L-Methionine + 2 5'-Deoxyadenosine + 2 Oxidized [2Fe-2S] ferredoxin (R12424, EC 2.8.1.8). Catalysed by lipoyl synthase: lipA.

[Pantothenate biosynthesis, valine/L-aspartate => pantothenate (module M00119, complete in this genome)]
(1) L-Valine <=> 3-Methyl-2-oxobutanoic acid. Reaction R01214.
(2) 3-Methyl-2-oxobutanoic acid => 2-Dehydropantoate. 5,10-Methylenetetrahydrofolate + 3-Methyl-2-oxobutanoic acid + H2O <=> Tetrahydrofolate + 2-Dehydropantoate (R01226, EC 2.1.2.11). Catalysed by 3-methyl-2-oxobutanoate hydroxymethyltransferase: panB (GUC22_22245).
(3) 2-Dehydropantoate => (R)-Pantoate. Reaction R02472.
(4) New starting compound: L-Aspartate => beta-Alanine. L-Aspartate <=> beta-Alanine + CO2 (R00489, EC 4.1.1.11). Catalysed by aspartate 1-decarboxylase: panD (GUC22_22255).
(5) (R)-Pantoate + beta-Alanine => Pantothenate. ATP + (R)-Pantoate + beta-Alanine <=> AMP + Diphosphate + Pantothenate (R02473, EC 6.3.2.1). Catalysed by pantoate--beta-alanine ligase: panC (GUC22_22250).

[Coenzyme A biosynthesis, pantothenate => CoA (module M00120, complete in this genome)]
(1) Pantothenate => D-4'-Phosphopantothenate. ATP + Pantothenate <=> ADP + D-4'-Phosphopantothenate (R03018, EC 2.7.1.33). Catalysed by type I pantothenate kinase: coaA (GUC22_25790).
(2) D-4'-Phosphopantothenate => (R)-4'-Phosphopantothenoyl-L-cysteine. Reaction R04230 or R04231.
(3) (R)-4'-Phosphopantothenoyl-L-cysteine => Pantetheine 4'-phosphate. Reaction R03269.
(4) Pantetheine 4'-phosphate => Dephospho-CoA. ATP + Pantetheine 4'-phosphate <=> Diphosphate + Dephospho-CoA (R03035, EC 2.7.7.3). Catalysed by pantetheine-phosphate adenylyltransferase: coaD (GUC22_00660).
(5) Dephospho-CoA => CoA. ATP + Dephospho-CoA <=> ADP + CoA (R00130, EC 2.7.1.24). Catalysed by dephospho-CoA kinase: coaE (GUC22_22490).

[Glutathione biosynthesis, glutamate => glutathione (module M00118, complete in this genome)]
(1) L-Glutamate => gamma-L-Glutamyl-L-cysteine. ATP + L-Glutamate + L-Cysteine <=> ADP + Orthophosphate + gamma-L-Glutamyl-L-cysteine (R00894, EC 6.3.2.2). Catalysed by glutamate---cysteine ligase: gshA (GUC22_05810).
(2) gamma-L-Glutamyl-L-cysteine => Glutathione. ATP + gamma-L-Glutamyl-L-cysteine + Glycine <=> ADP + Orthophosphate + Glutathione (R00497, EC 6.3.2.3). Catalysed by glutathione synthase: gshB (GUC22_03775).

[De novo pyrimidine biosynthesis, glutamine (+ PRPP) => UMP (module M00051, partly present)]
(1) L-Glutamine => Carbamoyl phosphate. 2 ATP + L-Glutamine + HCO3- + H2O <=> 2 ADP + Orthophosphate + L-Glutamate + Carbamoyl phosphate (R00575, EC 6.3.5.5). Catalysed by carbamoyl-phosphate synthase large subunit: carB (GUC22_22840); carbamoyl-phosphate synthase small subunit: carA (GUC22_22845).
(2) Carbamoyl phosphate => N-Carbamoyl-L-aspartate. Carbamoyl phosphate + L-Aspartate <=> Orthophosphate + N-Carbamoyl-L-aspartate (R01397, EC 2.1.3.2). Catalysed by aspartate carbamoyltransferase catalytic subunit: pyrB (GUC22_24045); aspartate carbamoyltransferase regulatory subunit: pyrI (GUC22_24050).
(3) N-Carbamoyl-L-aspartate => (S)-Dihydroorotate. Reaction R01993.
(4) (S)-Dihydroorotate => Orotate. (S)-Dihydroorotate + Quinone <=> Orotate + Hydroquinone (R01868, EC 1.3.5.2). Catalysed by dihydroorotate dehydrogenase: pyrD (GUC22_17360).
(5) Orotate + 5-Phospho-alpha-D-ribose 1-diphosphate => Orotidine 5'-phosphate. Orotidine 5'-phosphate + Diphosphate <=> Orotate + 5-Phospho-alpha-D-ribose 1-diphosphate (R01870, EC 2.4.2.10). Catalysed by orotate phosphoribosyltransferase: pyrE (GUC22_00600).
(6) Orotidine 5'-phosphate => UMP. Orotidine 5'-phosphate <=> UMP + CO2 (R00965, EC 4.1.1.23). Catalysed by orotidine-5'-phosphate decarboxylase: pyrF (GUC22_15095).

[Molybdenum cofactor biosynthesis, GTP => molybdenum cofactor (module M00880, partly present)]
(1) GTP => (8S)-3',8-Cyclo-7,8-dihydroguanosine 5'-triphosphate. GTP + S-Adenosyl-L-methionine + Reduced acceptor <=> (8S)-3',8-Cyclo-7,8-dihydroguanosine 5'-triphosphate + 5'-Deoxyadenosine + L-Methionine + Acceptor (R09394, EC 4.1.99.22). Catalysed by GTP 3',8-cyclase: moaA (GUC22_18460).
(2) (8S)-3',8-Cyclo-7,8-dihydroguanosine 5'-triphosphate => Precursor Z. (8S)-3',8-Cyclo-7,8-dihydroguanosine 5'-triphosphate + H2O <=> Precursor Z + Diphosphate (R11372, EC 4.6.1.17). Catalysed by cyclic pyranopterin monophosphate synthase: moaC (GUC22_18450).
(3) Precursor Z => Molybdopterin. Precursor Z + 2 Thiocarboxy-[sulfur-carrier protein] <=> Molybdopterin + 2 Sulfur-carrier protein (R09395, EC 2.8.1.12). Catalysed by molybdopterin synthase catalytic subunit: moaE (GUC22_18440).
(4) Molybdopterin => Adenylated molybdopterin. ATP + Molybdopterin <=> Diphosphate + Adenylated molybdopterin (R09726, EC 2.7.7.75). Catalysed by molybdopterin adenylyltransferase: moaB (GUC22_18455); molybdopterin adenylyltransferase: GUC22_23040.
(5) Adenylated molybdopterin => Molybdoenzyme molybdenum cofactor. Reaction R09735.

[Pyrimidine ribonucleotide biosynthesis, UMP => UDP/UTP,CDP/CTP (module M00052, partly present)]
(1) UMP <=> UDP. ATP + UMP <=> ADP + UDP (R00158, EC 2.7.4.22). Catalysed by uridylate kinase: pyrH (GUC22_22020).
(2) UDP <=> UTP. Reaction R00156.
(3) UTP => CTP. ATP + UTP + Ammonia <=> ADP + Orthophosphate + CTP (R00571, EC 6.3.4.2). Catalysed by CTP synthase: GUC22_17120. Alternatively: ATP + UTP + L-Glutamine + H2O <=> ADP + Orthophosphate + CTP + L-Glutamate (R00573, EC 6.3.4.2). Catalysed by CTP synthase: GUC22_17120.
(4) CTP <=> CDP. Reaction R00570.

[Further reactions]
* Cobalt-precorrin 5A => Cobalt-precorrin 5B. Cobalt-precorrin 5A + H2O <=> Cobalt-precorrin 5B + Acetaldehyde (R07772, EC 3.7.1.12). Catalysed by cobalt-precorrin 5A hydrolase: cbiG (GUC22_04780).
* Cobalt-precorrin 7 => Cobalt-precorrin 8. Cobalt-precorrin 7 + S-Adenosyl-L-methionine <=> Cobalt-precorrin 8 + S-Adenosyl-L-homocysteine (R07775, EC 2.1.1.289). Catalysed by cobalt-precorrin-7 (C5)-methyltransferase: GUC22_04765.
* D-Fructose 6-phosphate => D-Mannose 6-phosphate. D-Mannose 6-phosphate <=> D-Fructose 6-phosphate (R00772, EC 5.3.1.8). Catalysed by mannose-6-phosphate isomerase: manA (GUC22_11650).
* D-Glucose 1-phosphate => UDP-glucose. UTP + D-Glucose 1-phosphate <=> Diphosphate + UDP-glucose (R00289, EC 2.7.7.9). Catalysed by UTP--glucose-1-phosphate uridylyltransferase: galF (GUC22_08505), galU (GUC22_10610).
* Thiamin monophosphate => Thiamine. Thiamin monophosphate + H2O <=> Thiamine + Orthophosphate (R02135, EC 3.1.3.1). Catalysed by alkaline phosphatase: phoA.
* 8-Amino-7-(carboxyamino)nonanoate => Dethiobiotin. 8-Amino-7-(carboxyamino)nonanoate + ATP <=> Dethiobiotin + ADP + Orthophosphate (R12934, EC 6.3.3.3). Catalysed by dethiobiotin synthetase: bioD.
* N6-(1,2-Dicarboxyethyl)-AMP => AMP. N6-(1,2-Dicarboxyethyl)-AMP <=> Fumarate + AMP (R01083, EC 4.3.2.2). Catalysed by adenylosuccinate lyase: purB (GUC22_15980).
* 5,10-Methylenetetrahydrofolate <=> 5,10-Methenyltetrahydrofolate. 5,10-Methylenetetrahydrofolate + NADP+ <=> 5,10-Methenyltetrahydrofolate + NADPH (R01220, EC 1.5.1.5). Catalysed by methylenetetrahydrofolate dehydrogenase (NADP+) / methenyltetrahydrofolate cyclohydrolase: folD (GUC22_20185).
* 5,10-Methenyltetrahydrofolate <=> 10-Formyltetrahydrofolate. 5,10-Methenyltetrahydrofolate + H2O <=> 10-Formyltetrahydrofolate + H+ (R01655, EC 3.5.4.9). Catalysed by methylenetetrahydrofolate dehydrogenase (NADP+) / methenyltetrahydrofolate cyclohydrolase: folD.
* Chorismate => 4-Amino-4-deoxychorismate. Chorismate + L-Glutamine <=> 4-Amino-4-deoxychorismate + L-Glutamate (R01716, EC 2.6.1.85). Catalysed by para-aminobenzoate synthetase component II: pabA (GUC22_01940); para-aminobenzoate synthetase component I: pabB (GUC22_10030).
* 4-Amino-4-deoxychorismate => 4-Aminobenzoate. 4-Amino-4-deoxychorismate <=> 4-Aminobenzoate + Pyruvate (R05553, EC 4.1.3.38). Catalysed by 4-amino-4-deoxychorismate lyase: pabC (GUC22_16180).
* Phylloquinone => Phylloquinol. Phylloquinone + NADH + H+ <=> Phylloquinol + NAD+ (R03816, EC 1.6.5.2). Catalysed by NAD(P)H dehydrogenase (quinone): wrbA (GUC22_16535).
* Heme => Heme O. Heme + H2O + trans,trans-Farnesyl diphosphate <=> Heme O + Diphosphate (R07411, EC 2.5.1.141). Catalysed by heme o synthase: cyoE (GUC22_20815).
* GTP => 7,8-Dihydroneopterin 3'-triphosphate. GTP + H2O <=> 7,8-Dihydroneopterin 3'-triphosphate + Formate (R00424, EC 3.5.4.16). Catalysed by GTP cyclohydrolase IA: folE.
* 7,8-Dihydroneopterin 3'-triphosphate => 6-Pyruvoyltetrahydropterin. 7,8-Dihydroneopterin 3'-triphosphate <=> 6-Pyruvoyltetrahydropterin + Triphosphate (R04286, EC 4.2.3.12). Catalysed by 6-pyruvoyltetrahydropterin/6-carboxytetrahydropterin synthase: queD (GUC22_05055).
* 4-Methyl-5-(2-phosphooxyethyl)thiazole + 4-Amino-5-hydroxymethyl-2-methylpyrimidine diphosphate => Thiamin monophosphate. 4-Amino-5-hydroxymethyl-2-methylpyrimidine diphosphate + 4-Methyl-5-(2-phosphooxyethyl)thiazole <=> Diphosphate + Thiamin monophosphate (R03223, EC 2.5.1.3). Catalysed by thiamine-phosphate pyrophosphorylase: thiE.
* Menaquinone => Menaquinol. Menaquinone + H+ + NADH <=> Menaquinol + NAD+ (R02964, EC 1.6.5.2). Catalysed by NAD(P)H dehydrogenase (quinone): wrbA.
* NAD+ => NADP+. ATP + NAD+ <=> ADP + NADP+ (R00104, EC 2.7.1.23). Catalysed by NAD+ kinase: nadK (GUC22_06090).
* Dihydrofolate <=> Folate. Dihydrofolate + NAD+ <=> Folate + NADH + H+ (R02235, EC 1.5.1.3). Catalysed by dihydrofolate reductase: folA.
* Folate => Tetrahydrofolate. Tetrahydrofolate + 2 NAD+ <=> Folate + 2 NADH + 2 H+ (R00937, EC 1.5.1.3). Catalysed by dihydrofolate reductase: folA.
* Tetrahydrofolate <=> THF-L-glutamate. ATP + Tetrahydrofolate + L-Glutamate <=> ADP + Orthophosphate + THF-L-glutamate (R00942, EC 6.3.2.17). Catalysed by dihydrofolate synthase / folylpolyglutamate synthase: folC.
* Folate => Tetrahydrofolate. Tetrahydrofolate + 2 NADP+ <=> Folate + 2 NADPH + 2 H+ (R00940, EC 1.5.1.3). Catalysed by dihydrofolate reductase: folA.
* Dihydrofolate <=> Folate. Dihydrofolate + NADP+ <=> Folate + NADPH + H+ (R02236, EC 1.5.1.3). Catalysed by dihydrofolate reductase: folA.
* 4-Amino-5-hydroxymethyl-2-methylpyrimidine => 4-Amino-2-methyl-5-(phosphooxymethyl)pyrimidine. ATP + 4-Amino-5-hydroxymethyl-2-methylpyrimidine <=> ADP + 4-Amino-2-methyl-5-(phosphooxymethyl)pyrimidine (R03471, EC 2.7.1.49). Catalysed by hydroxymethylpyrimidine/phosphomethylpyrimidine kinase: thiD.
* 5-(2-Hydroxyethyl)-4-methylthiazole => 4-Methyl-5-(2-phosphooxyethyl)thiazole. ATP + 5-(2-Hydroxyethyl)-4-methylthiazole <=> ADP + 4-Methyl-5-(2-phosphooxyethyl)thiazole (R04448, EC 2.7.1.50). Catalysed by hydroxyethylthiazole kinase: thiM (GUC22_08225).
* Enzyme N6-(dihydrolipoyl)lysine <=> Enzyme N6-(lipoyl)lysine. Enzyme N6-(dihydrolipoyl)lysine + NAD+ <=> Enzyme N6-(lipoyl)lysine + NADH + H+ (R07618, EC 1.8.1.4). Catalysed by dihydrolipoyl dehydrogenase: lpdA (GUC22_13220), lpdA (GUC22_22350).
* Pyridoxal <=> Pyridoxal phosphate. ATP + Pyridoxal <=> ADP + Pyridoxal phosphate (R00174, EC 2.7.1.35). Catalysed by pyridoxine kinase: pdxK (GUC22_06955), pdxY (GUC22_11530).
* L-Methionine => S-Adenosyl-L-methionine. Orthophosphate + Diphosphate + S-Adenosyl-L-methionine <=> ATP + L-Methionine + H2O (R00177, EC 2.5.1.6). Catalysed by S-adenosylmethionine synthetase: metK (GUC22_03800).
* Nicotinamide => Nicotinate. Nicotinamide + H2O <=> Nicotinate + Ammonia (R01268, EC 3.5.1.19). Catalysed by nicotinamidase/pyrazinamidase: pncA (GUC22_15475).
* Nicotinate => Nicotinate D-ribonucleotide. Nicotinate D-ribonucleotide + Diphosphate + ADP + Orthophosphate <=> Nicotinate + 5-Phospho-alpha-D-ribose 1-diphosphate + ATP + H2O + H+ (R01724, EC 6.3.4.21). Catalysed by nicotinate phosphoribosyltransferase: pncB (GUC22_17385).
* Cob(I)alamin => Cobamide coenzyme. ATP + Cob(I)alamin <=> Triphosphate + Cobamide coenzyme (R01492, EC 2.5.1.154, 2.5.1.17). Catalysed by ethanolamine utilization cobalamin adenosyltransferase: eutT (GUC22_06815); cob(I)alamin adenosyltransferase: cobO.
* Pyridoxine <=> Pyridoxine phosphate. ATP + Pyridoxine <=> ADP + Pyridoxine phosphate (R01909, EC 2.7.1.35). Catalysed by pyridoxine kinase: pdxK, pdxY.
* Octanoic acid => [Lipoyl-carrier protein E2]-N6-octanoyl-L-lysine. ATP + Octanoic acid + Lipoyl-carrier protein E2 <=> [Lipoyl-carrier protein E2]-N6-octanoyl-L-lysine + AMP + Diphosphate (R12429, EC 6.3.1.20). Catalysed by lipoate---protein ligase: lplA (GUC22_23165).
* 7,8-Dihydrobiopterin => Tetrahydrobiopterin. Tetrahydrobiopterin + NADP+ <=> 7,8-Dihydrobiopterin + NADPH + H+ (R11765, EC 1.5.1.3). Catalysed by dihydrofolate reductase: folA.
* THF-polyglutamate <=> THF-polyglutamate. ATP + THF-polyglutamate(n) + L-Glutamate <=> ADP + Orthophosphate + THF-polyglutamate(n+1) (R04241, EC 6.3.2.17). Catalysed by dihydrofolate synthase / folylpolyglutamate synthase: folC.

[Modules complete in this genome]
* Riboflavin biosynthesis, plants and bacteria, GTP => riboflavin/FMN/FAD (M00125)
* Tetrahydrofolate biosynthesis, GTP => THF (M00126)
* Thiamine biosynthesis, prokaryotes, AIR (+ DXP/tyrosine) => TMP/TPP (M00127)
* Adenine ribonucleotide biosynthesis, IMP => ADP,ATP (M00049)
* NAD biosynthesis, aspartate => quinolinate => NAD (M00115)
* Menaquinone biosynthesis, chorismate (+ polyprenyl-PP) => menaquinol (M00116)
* Ubiquinone biosynthesis, prokaryotes, chorismate (+ polyprenyl-PP) => ubiquinol (M00117)
* Glutathione biosynthesis, glutamate => glutathione (M00118)
* Pantothenate biosynthesis, valine/L-aspartate => pantothenate (M00119)
* Coenzyme A biosynthesis, pantothenate => CoA (M00120)
* Heme biosynthesis, plants and bacteria, glutamate => heme (M00121)
* Cobalamin biosynthesis, cobyrinate a,c-diamide => cobalamin (M00122)
* Biotin biosynthesis, pimeloyl-ACP/CoA => biotin (M00123)
* Pyridoxal phosphate biosynthesis, erythrose-4P => pyridoxal-P (M00124)
* Pimeloyl-ACP biosynthesis, BioC-BioH pathway, malonyl-ACP => pimeloyl-ACP (M00572)
* Siroheme biosynthesis, glutamyl-tRNA => siroheme (M00846)
* Lipoic acid biosynthesis, plants and bacteria, octanoyl-ACP => dihydrolipoyl-E2/H (M00881)
